Cysteine and methionine metabolism - Candidatus Karelsulcia muelleri BGSS
KEGG pathway smub00270
Organism: Candidatus Karelsulcia muelleri BGSS (Prokaryotes > Bacteria > Bacteroidota > Karelsulcia)
Projected from a reference pathway through KEGG orthologs, so not all of it need apply to this organism.
Class: Metabolism > Amino acid metabolism

Methionine biosynthesis, aspartate => homoserine => methionine (module M00017, partly present)
(1) L-Aspartate => 4-Phospho-L-aspartate. ATP + L-Aspartate <=> ADP + 4-Phospho-L-aspartate (R00480, EC 2.7.2.4). Catalysed by aspartate kinase: IM46_068; bifunctional aspartokinase / homoserine dehydrogenase 1: IM46_256.
(2) 4-Phospho-L-aspartate => L-Aspartate 4-semialdehyde. L-Aspartate 4-semialdehyde + Orthophosphate + NADP+ <=> 4-Phospho-L-aspartate + NADPH + H+ (R02291, EC 1.2.1.11). Catalysed by aspartate-semialdehyde dehydrogenase: IM46_366.
(3) L-Aspartate 4-semialdehyde <=> L-Homoserine. L-Homoserine + NAD+ <=> L-Aspartate 4-semialdehyde + NADH + H+ (R01773, EC 1.1.1.3). Catalysed by bifunctional aspartokinase / homoserine dehydrogenase 1: IM46_256. Alternatively: L-Homoserine + NADP+ <=> L-Aspartate 4-semialdehyde + NADPH + H+ (R01775, EC 1.1.1.3). Catalysed by bifunctional aspartokinase / homoserine dehydrogenase 1: IM46_256.
(4) L-Homoserine <=> O-Succinyl-L-homoserine. Reaction R01777. No gene is listed for this step.
(5) O-Succinyl-L-homoserine => L-Cystathionine. Reaction R03260. No gene is listed for this step.
(6) From the product of step 3: L-Homoserine => O-Phospho-L-homoserine. ATP + L-Homoserine <=> ADP + O-Phospho-L-homoserine (R01771, EC 2.7.1.39). Catalysed by homoserine kinase: IM46_254.
(7) O-Phospho-L-homoserine => L-Cystathionine. Reaction R13363. No gene is listed for this step.
(8) L-Cystathionine => L-Homocysteine. Reaction R01286. No gene is listed for this step.
(9) L-Homocysteine => L-Methionine. Reaction R00946 or R04405. No gene is listed for this step.

Further reactions
  2-Oxobutanoate <=> (S)-2-Aminobutanoate. (S)-2-Aminobutanoate + 2-Oxoglutarate <=> 2-Oxobutanoate + L-Glutamate (R10991, EC 2.6.1.42). Catalysed by branched-chain amino acid aminotransferase: IM46_174.
  3-Sulfino-L-alanine => 3-Sulfinylpyruvate. 3-Sulfino-L-alanine + 2-Oxoglutarate <=> 3-Sulfinylpyruvate + L-Glutamate (R02619, EC 2.6.1.1). Catalysed by aspartate aminotransferase: IM46_381.
  L-Cysteine <=> Mercaptopyruvate. L-Cysteine + 2-Oxoglutarate <=> Mercaptopyruvate + Glutamate (R00896, EC 2.6.1.1). Catalysed by aspartate aminotransferase: IM46_381.
  L-Cysteate <=> 3-Sulfopyruvate. L-Cysteate + 2-Oxoglutarate <=> 3-Sulfopyruvate + L-Glutamate (R02433, EC 2.6.1.1). Catalysed by aspartate aminotransferase: IM46_381.
